Lactobacillus plantarum strain FlyG9.2.5 (Tjmoutinho/Lactobacillus): Pentose and glucuronate interconversions
Organism: Lactiplantibacillus plantarum
13 reactions and 18 genes.
The model file names no subsystems; reactions are grouped by the subsystem or pathway that their identifiers have in BiGG, VMH, KEGG or MetaCyc, so a group may be only a fragment of its pathway.

1. Xylitol:NAD+ 2-oxidoreductase (D-xylulose-forming) (rxn01385_c), EC 1.1.1.9
   NAD + Xylitol <=> NADH + H+ + D-Lyxulose  (cytosol)
   Genes: 1590_._611_._peg_._174

2. D-xylose aldose-ketose-isomerase (rxn01044_c), EC 5.3.1.5
   Xylose <=> D-Lyxulose  (cytosol)
   Genes: 1590_._611_._peg_._3037

3. ATP:D-ribulose 5-phosphotransferase (rxn01114_c), EC 2.7.1.16, 2.7.1.47
   ATP + D-Ribulose <=> ADP + H+ + D-Ribulose5-phosphate  (cytosol)
   Genes: 1590_._611_._peg_._345 or 1590_._611_._peg_._1620

4. UTP:alpha-D-glucose-1-phosphate uridylyltransferase (rxn00213_c), EC 2.7.7.9
   UTP + Glucose-1-phosphate <=> PPi + UDP-glucose  (cytosol)
   Genes: 1590_._611_._peg_._3263

5. rxn05122 (rxn05122_c), EC 3.2.1.67
   H2O + Digalacturonate <=> 2 D-Galacturonate  (cytosol)
   Genes: 1590_._611_._peg_._2542

6. 2-Dehydro-3-deoxy-D-gluconate:NAD+ 5-oxidoreductase (rxn01124_c), EC 1.1.1.125, 1.1.1.127
   NAD + 2-keto-3-deoxygluconate <=> NADH + H+ + 2,5-Diketo-3-deoxy-D-gluconate  (cytosol)
   Genes: 1590_._611_._peg_._292 or 1590_._611_._peg_._292

7. ATP:L-xylulose 1-phosphotransferase (rxn01390_c), EC 2.7.1.5
   ATP + L-Lyxulose <=> ADP + H+ + L-Xylulose 1-phosphate  (cytosol)
   Genes: 1590_._611_._peg_._372

8. L-xylulose 1-phosphate glycolaldehyde-lyase (glycerone-phosphate-forming) (rxn01308_c), EC 4.1.2.19
   L-Xylulose 1-phosphate <=> Glycerone-phosphate + Glycolaldehyde  (cytosol)
   Genes: 1590_._611_._peg_._2716 or 1590_._611_._peg_._340

9. L-Arabitol:NADP+ 1-oxidoreductase (rxn01291_c), EC 1.1.1.21
   NADP + L-Lyxitol <=> NADPH + H+ + L-Arabinose  (cytosol)
   Genes: 1590_._611_._peg_._1169 or 1590_._611_._peg_._1248 or 1590_._611_._peg_._1598

10. L-Arabinose aldose-ketose-isomerase (rxn01292_c), EC 5.3.1.4
   L-Arabinose <=> L-Ribulose  (cytosol)
   Genes: 1590_._611_._peg_._343 or 1590_._611_._peg_._771

11. ATP:L-ribulose 5-phosphotransferase (rxn01763_c), EC 2.7.1.16
   ATP + L-Ribulose <=> ADP + H+ + L-ribulose-5-phosphate  (cytosol)
   Genes: 1590_._611_._peg_._345

12. L-ribulose-5-phosphate 4-epimerase (rxn04082_c), EC 5.1.3.4
   L-ribulose-5-phosphate <=> D-Xylulose5-phosphate  (cytosol)
   Genes: 1590_._611_._peg_._344

13. L-ribulose-5-phosphate 3-epimerase (rxn02321_c), EC 5.-.-.-, 5.1.3.1, 5.1.3.22
   L-ribulose-5-phosphate <=> L-Xylulose 5-phosphate  (cytosol)
   Genes: 1590_._611_._peg_._279 or 1590_._611_._peg_._3192